One subsystem of humanGEM (SysBioChalmers/EnzymeConstrained_humanModels), a genome-scale metabolic model of Homo sapiens: 34 reactions and 53 genes.

1. HMR_1568, EC 1.2.1.4, 1.2.1.5
   acetaldehyde + H2O + NAD+ → acetate + 2 H+ + NADH  (cytosol)
   Genes: ALDH3B1 or ALDH3A1 or ALDH3B2 or ALDH1A3
   Evidence: PMID 11790142, 2060039, 2549038, 4387261, 8155713, 8328987

2. HMR_4087, EC 1.1.1.38, 1.1.1.39
   malate + NAD+ → CO2 + NADH + pyruvate  (mitochondria)
   Genes: ME2 or ME3
   Evidence: PMID 15989682, 16171388, 4407365, 4778267, 7757881, 8106447

3. HMR_4143, EC 6.4.1.1
   ATP + HCO3- + pyruvate → ADP + H+ + OAA + Pi  (mitochondria)
   Genes: PC
   Evidence: PMID 12437512, 7918683

4. HMR_4103, EC 4.1.1.32
   GTP + OAA → CO2 + GDP + PEP  (mitochondria)
   Genes: PCK2 or ENSG00000285241
   Evidence: PMID 11851336, 14505680, 728402, 8325643, 8645161

5. HMR_4280, EC 1.1.1.27
   H+ + NADH + pyruvate ⇌ L-lactate + NAD+  (mitochondria)
   Genes: LDHB or LDHA or UEVLD or LDHC or LDHAL6A or LDHAL6B
   Evidence: PMID 12042361, 17045662, 7449128, 9927705, 18253497

6. HMR_4089, EC 1.1.1.38, 1.1.1.40
   malate + NADP+ → CO2 + NADPH + pyruvate  (cytosol)
   Genes: RWDD2A or ME1
   Evidence: PMID 15989682, 16171388, 1935931, 4407365, 4778267, 7757881, 8106447

7. HMR_8512, EC 1.1.2.4
   D-lactate + NAD+ ⇌ H+ + NADH + pyruvate  (cytosol)
   Genes: LDHD

8. HMR_4091, EC 1.1.1.38, 1.1.1.40
   malate + NADP+ → CO2 + NADPH + pyruvate  (mitochondria)
   Genes: ME2 or ME3
   Evidence: PMID 15989682, 16171388, 1935931, 4407365, 4778267, 7757881, 8106447

9. HMR_4093, EC 3.1.2.1
   acetyl-CoA + H2O → acetate + CoA + H+  (cytosol)
   Genes: ACOT12
   Evidence: PMID 11322891, 12545200, 16951743, 34392, 6151837, 7696329

10. HMR_4095, EC 3.1.2.1
   acetyl-CoA + H2O → acetate + CoA + H+  (mitochondria)
   Genes: ACOT12
   Evidence: PMID 11322891, 12545200, 16951743, 34392, 6151837, 7696329

11. HMR_4101, EC 4.1.1.32
   GTP + OAA → CO2 + GDP + PEP  (cytosol)
   Genes: PCK1
   Evidence: PMID 11851336, 14505680, 728402, 8325643, 8645161

12. HMR_4193, EC 2.7.1.40
   CDP + H+ + PEP → CTP + pyruvate  (cytosol)
   Genes: PKM or PKLR or ENSG00000262785
   Evidence: PMID 1009117, 7154942

13. HMR_8498
   acetone + H+ + NADPH + O2 → H2O + hydroxyacetone + NADP+  (cytosol)
   Genes: CYP2E1

14. HMR_8499
   H+ + hydroxyacetone + NADPH + O2 → 2 H2O + methylglyoxal + NADP+  (cytosol)
   Genes: CYP2E1

15. HMR_3853, EC 4.4.1.5
   GSH + methylglyoxal → (R)-S-lactoylglutathione  (cytosol)
   Genes: GLO1 or GLOD4

16. HMR_3857, EC 3.1.2.6
   (R)-S-lactoylglutathione + H2O → D-lactate + GSH + H+  (cytosol)
   Genes: HAGH or HAGHL

17. (R)-Lactate:Ferricytochrome-C 2-Oxidoreductase, EC 1.1.2.4
   D-lactate [cytosol] + 2 ferricytochrome C [mitochondria] → 2 ferrocytochrome C [mitochondria] + 2 H+ [cytosol] + pyruvate [cytosol]
   Genes: LDHD or CYB5D1

18. HMR_8502, EC 1.1.1.1
   (R)-S-lactoylglutathione + H+ + NADH ⇌ D-lactaldehyde + GSH + NAD+  (cytosol)
   Genes: ADHFE1 or ADH6 or ADH1A or ADH7 or ADH1B or ADH5 or ADH4 or ADH1C

19. HMR_8504, EC 1.2.1.3
   D-lactaldehyde + H2O + NAD+ → D-lactate + 2 H+ + NADH  (cytosol)
   Genes: ALDH3A2 or ALDH2 or ALDH1B1 or ALDH9A1 or ALDH7A1

20. HMR_8509, EC 1.1.1.21, 1.1.1.2
   D-lactaldehyde + H+ + NADPH → NADP+ + propane-1,2-diol  (cytosol)
   Genes: AKR7A2 or AKR1B1 or AKR1A1

21. HMR_8507
   NAD+ + propane-1,2-diol → D-lactaldehyde + H+ + NADH  (cytosol)
   Genes: ADHFE1 or ADH6 or PTGR3 or ADH1A or ADH7 or ADH1B or ADH5 or ADH4 or ADH1C

22. HMR_8508
   NAD+ + propane-1,2-diol → H+ + lactaldehyde + NADH  (cytosol)
   Genes: ADHFE1 or ADH6 or PTGR3 or ADH1A or ADH7 or ADH1B or ADH5 or ADH4 or ADH1C

23. Propane-1, 2-Diol:NAD+ 1-Oxidoreductase, EC 1.1.1.21
   H+ + lactaldehyde + NADPH → NADP+ + propane-1,2-diol  (cytosol)
   Genes: AKR1B1 or AKR1B10

24. HMR_8503, EC 1.2.1.4, 1.2.1.5
   H2O + lactaldehyde + NAD+ → 2 H+ + L-lactate + NADH  (cytosol)
   Genes: ALDH3B1 or ALDH3A2 or ALDH3A1 or ALDH3B2 or ALDH9A1 or ALDH7A1 or ALDH1A3

25. HMR_8514, EC 1.1.2.4
   2 ferricytochrome C [mitochondria] + L-lactate [cytosol] → 2 ferrocytochrome C [mitochondria] + 2 H+ [cytosol] + pyruvate [cytosol]
   Genes: LDHD or CYB5D1

26. HMR_3854, EC 1.1.1.21
   H+ + methylglyoxal + NADH → lactaldehyde + NAD+  (cytosol)
   Genes: AKR1B1 or AKR1B10

27. HMR_8497, EC 1.1.1.21, 1.1.1.2
   H+ + methylglyoxal + NADPH → hydroxyacetone + NADP+  (cytosol)
   Genes: AKR7A2 or AKR1B1 or AKR1A1

28. HMR_8500, EC 1.1.1.21, 1.1.1.2
   H+ + hydroxyacetone + NADPH → NADP+ + propane-1,2-diol  (cytosol)
   Genes: AKR7A2 or AKR1B1 or AKR1A1

29. HMR_8501, EC 1.1.1.79, 1.1.1.81
   H+ + methylglyoxal + NADPH → D-lactaldehyde + NADP+  (cytosol)
   Genes: GRHPR

30. HMR_8506, EC 1.2.1.3
   H2O + lactaldehyde + NAD+ → 2 H+ + L-lactate + NADH  (mitochondria)
   Genes: ALDH3A2 or ALDH2 or ALDH1B1 or ALDH9A1 or ALDH7A1

31. HMR_8511, EC 3.1.2.6
   (R)-S-lactoylglutathione + H2O → D-lactate + GSH + H+  (mitochondria)
   Genes: HAGH or HAGHL

32. HMR_8516
   DHAP → methylglyoxal + Pi  (cytosol)
   Genes: AUH

33. HMR_8517, EC 4.2.3.3
   GAP → methylglyoxal + Pi  (cytosol)

34. Lactaldehyde Dehydrogenase, Mitochondrial, EC 1.2.1.3
   H2O + NAD+ + D-lactaldehyde → D-lactate + 2 H+ + NADH  (mitochondria)
   Genes: ALDH18A1 or ALDH2 or ALDH5A1 or ALDH6A1 or ALDH1B1 or ALDH4A1
   Evidence: PMID 15987839, 2296157, 6487654

Subsystem: Pyruvate metabolism